Path2Models BMID000000140706: Biosynthesis of siderophore group nonribosomal peptides
Organism: Uncultured methanogenic archaeon RC-I
1 reaction and 1 gene.
The model assigns no subsystems; reactions are grouped by the KEGG pathway of their KEGG reaction, so a group may be only a fragment of its pathway. Arrows are two-way because the pipeline did not curate directions.

- H2O + isochorismate(2-) ⇌ 2,3-dihydroxy-2,3-dihydrobenzoate + pyruvate in the intracellular. Isochorismate pyruvate-hydrolase (EC 3.3.2.1), encoded by MetaCyc_GH5P_2273_MONOMER. KEGG R03037.